filtered-Reactions.tbl (DriesClose/Validation-PaRMMoSaHN): Escherichia coli serotype O:1B/Salmonella enterica serotype O:42 O antigen biosynthesis
Organism: an organism or community that the file does not name
4 reactions and 4 genes.

- H2O + UDP-N-acetylglucosamine → UDP + N-Acetyl-D-mannosamine in the cytosol. UDP-N-acetyl-D-glucosamine 2-epimerase (EC 5.1.3.14), encoded by KDHFCO_06320 or KDHFCO_06325 or KDHFCO_06330. KEGG R00414; MetaNetX MNXR105025.
- UDP-N-acetylglucosamine ⇌ UDP-N-acetyl-D-mannosamine in the cytosol. UDP-N-acetyl-D-glucosamine 2-epimerase (EC 5.1.3.14), encoded by KDHFCO_06320 or KDHFCO_06325 or KDHFCO_06330. MetaNetX MNXR105024.
- H2O + UDP-N-acetyl-D-mannosamine → UDP + N-Acetyl-D-mannosamine in the cytosol. N-acetyl-D-mannosamine N-acetylmannosaminohydrolase (EC 5.1.3.14), encoded by KDHFCO_06320 or KDHFCO_06325 or KDHFCO_06330. MetaNetX MNXR107680.
- UDP-N-acetylglucosamine + Undecaprenylphosphate ⇌ UMP + Undecaprenyl diphospho N-acetyl-glucosamine in the cytosol. UDP-N-acetyl-D-glucosamine:undecaprenyl-phosphate N-acetyl-D-glucosamine phosphotransferase (EC 2.7.8.33), encoded by KDHFCO_10255.